Reactions with no subsystem in an organism or community that the file does not name
Subsystem of iHeri (maureencarey/paradigm), a genome-scale metabolic model of an organism or community that the file does not name. It holds 14 reactions.

1. protein aggregate reaction for biomass
   0.1364 L-Alanyl-tRNA(Ala) + 0.1349 L-Arginyl-tRNA(Arg) + 0.6245 L-Asparaginyl-tRNA(Asn) + 0.2994 L-Aspartyl-tRNA(Asp) + 0.0674 L-Cysteinyl-tRNA(Cys) + 0.1 N Formylmethionyl tRNA + 0.1353 L-Glutaminyl-tRNA(Gln) + 0.3505 L-Glutamyl-tRNA(Glu) + 0.1827 Glycyl-tRNA(Gly) + 0.1063 L-Histidyl-tRNA(His) + 0.3566 L-Isoleucyl-tRNA(Ile) + 0.3405 L-Leucyl-tRNA(Leu) + 0.5124 L-Lysine-tRNA (Lys) + 0.1019 L-Methionyl-tRNA (Met) + 0.1823 L-Phenylalanyl-tRNA(Phe) + 0.1085 L-Prolyl-tRNA(Pro) + 0.3055 L-Seryl-tRNA(Ser) + 0.2045 L-Threonyl-tRNA(Thr) + 0.02095 L-Tryptophanyl-tRNA(Trp) + 0.1379 L-Tyrosyl-tRNA(Tyr) + 0.203 L-Valyl-tRNA(Val) => protein  (cytoplasm)

2. dgl_prod3
   1 2 Diacyl sn glycerol ditetradecanoyl n C140 => diacyl - phosphatidylglycerol (total)  (cytoplasm)

3. lipid aggregate reaction for biomass
   diacyl - phosphatidylglycerol (total) => lipid  (cytoplasm)

4. dgl_prod6
   1 2 Diacyl sn glycerol dihexadec 9 enoyl n C161 => diacyl - phosphatidylglycerol (total)  (cytoplasm)

5. dgl_prod7
   1 2 Diacyl sn glycerol dioctadecanoyl n C180 => diacyl - phosphatidylglycerol (total)  (cytoplasm)

6. dgl_prod4
   1 2 Diacyl sn glycerol ditetradec 7 enoyl n C141 => diacyl - phosphatidylglycerol (total)  (cytoplasm)

7. dgl_prod1
   diacylglycerols (total) => diacyl - phosphatidylglycerol (total)  (cytoplasm)

8. dgl_prod5
   1 2 Diacyl sn glycerol dihexadecanoyl n C160 => diacyl - phosphatidylglycerol (total)  (cytoplasm)

9. dgl_prod2
   1 2 Diacyl sn glycerol didodecanoyl n C120 => diacyl - phosphatidylglycerol (total)  (cytoplasm)

10. dgl_prod8
   1 2 Diacyl sn glycerol dioctadec 11 enoyl n C181 => diacyl - phosphatidylglycerol (total)  (cytoplasm)

11. lipid2
   Rtotalcoa c <=> Decanoyl-CoA (n-C10:0CoA) + Dodecanoyl-CoA (n-C12:0CoA) + Hexadecenoyl-CoA (n-C16:1CoA) + Hexanoyl-CoA (n-C6:0CoA) + Octanoyl-CoA (n-C8:0CoA) + Octadecenoyl-CoA (n-C18:1CoA) + Palmitoyl-CoA (n-C16:0CoA) + Stearoyl-CoA (n-C18:0CoA) + Tetradecanoyl-CoA (n-C14:0CoA) + Tetradecenoyl-CoA (n-C14:1CoA)  (cytoplasm)

12. lipid1
   Rtotal c <=> Decanoate (n-C10:0) + Dodecanoate (n-C12:0) + Hexadecanoate (n-C16:0) + Hexadecenoate (n-C16:1) + Hexanoate (n-C6:0) + Octadecanoate (n-C18:0) + Octadecenoate (n-C18:1) + Octanoate (n-C8:0) + Tetradecanoate (n-C14:0) + Tetradecenoate (n-C14:1)  (cytoplasm)

13. Cysteine lyase (nadph)
   L-Cysteine + H+ + NADPH => L-Alanine + Hydrogen sulfide + NADP+  (cytoplasm)

14. generic_biomass
   0.1364 L-Alanine + 0.1349 L-Arginine + 0.6245 L-Asparagine + 0.2994 L-Aspartate + 60.01 ATP + 0.0674 L-Cysteine + 0.1353 L-Glutamine + 0.3505 L-Glutamate + 0.1827 Glycine + 0.1063 L-Histidine + 0.3566 L-Isoleucine + 0.3405 L-Leucine + 0.5124 L-Lysine + 0.1019 L-Methionine + 0.1823 L-Phenylalanine + 0.1085 L-Proline + 0.3055 L-Serine + 0.2045 L-Threonine + 0.02095 L-Tryptophan + 0.1379 L-Tyrosine + 0.203 L-Valine => 59.81 ADP + biomass + 59.81 H+ + 59.806 Phosphate  (cytoplasm)